Purine metabolism in Lactobacillus delbrueckii subsp. lactis CRL581
Subsystem of Lactobacillus delbrueckii subsp. lactis CRL581 (Tjmoutinho/Lactobacillus), a genome-scale metabolic model of Lactobacillus delbrueckii subsp. lactis CRL581. It holds 45 reactions and 34 genes.
The model file names no subsystems; reactions are grouped by the subsystem or pathway that their identifiers have in BiGG, VMH, KEGG or MetaCyc, so a group may be only a fragment of its pathway.

- H2O + Guanosine 3',5'-bis(diphosphate) -> PPi + GDP in the cytosol. guanosine-3',5'-bis(diphosphate) 3'-diphosphohydrolase (EC 3.1.7.2), encoded by 1269760_._3_._peg_._776 or 1269760_._3_._peg_._777.
- ATP + AMP + H+ <-> 2 ADP in the cytosol. ATP:AMP phosphotransferase (EC 2.7.4.3), encoded by 1269760_._3_._peg_._152.
- GTP + trdrd -> H2O + dGTP + trdox in the cytosol. 2'-Deoxyguanosine 5'-triphosphate:oxydized-thioredoxin 2'-oxidoreductase (EC 1.17.4.2), encoded by 1269760_._3_._peg_._316.
- H2O + L-Glutamine + PRPP -> PPi + L-Glutamate + H+ + 5-Phosphoribosylamine in the cytosol. 5-phosphoribosylamine:diphosphate phospho-alpha-D-ribosyltransferase (glutamate-amidating) (EC 2.4.2.14), encoded by 1269760_._3_._peg_._1069.
- ATP + Glycine + 5-Phosphoribosylamine -> ADP + Phosphate + H+ + GAR in the cytosol. 5-Phospho-D-ribosylamine:glycine ligase (ADP-forming) (EC 6.3.4.13), encoded by 1269760_._3_._peg_._1073.
- 10-Formyltetrahydrofolate + GAR <-> H+ + Tetrahydrofolate + N-Formyl-GAR in the cytosol. 10-Formyltetrahydrofolate:5'-phosphoribosylglycinamide formyltransferase (EC 2.1.2.2), encoded by 1269760_._3_._peg_._1071 or 1269760_._3_._peg_._1071.
- 10-Formyltetrahydrofolate + AICAR <-> Tetrahydrofolate + FAICAR in the cytosol. 10-Formyltetrahydrofolate:5'-phosphoribosyl-5-amino-4-imidazolecarboxamide formyltransferase (EC 2.1.2.3), encoded by 1269760_._3_._peg_._1072 and 1269760_._3_._peg_._1072.
- H2O + IMP <-> FAICAR in the cytosol. IMP 1,2-hydrolase (decyclizing) (EC 2.1.2.3, 3.5.4.10), encoded by 1269760_._3_._peg_._1072 and 1269760_._3_._peg_._1072.
- H2O + ATP + L-Glutamine + N-Formyl-GAR -> ADP + Phosphate + L-Glutamate + H+ + 5'-Phosphoribosylformylglycinamidine in the cytosol. 5'-Phosphoribosylformylglycinamide:L-glutamine amido-ligase (ADP-forming) (EC 6.3.5.3), encoded by 1269760_._3_._peg_._1066 and 1269760_._3_._peg_._1067 and 1269760_._3_._peg_._1068.
- ATP + 5'-Phosphoribosylformylglycinamidine <-> ADP + Phosphate + H+ + AIR in the cytosol. 2-(Formamido)-N1-(5-phosphoribosyl)acetamidine cyclo-ligase (ADP-forming) (EC 6.3.3.1), encoded by 1269760_._3_._peg_._1070 or 1269760_._3_._peg_._1070.
- H2O + AMP -> Phosphate + Adenosine in the cytosol. Adenosine 5'-monophosphate phosphohydrolase (EC 3.1.3.5), encoded by 1269760_._3_._peg_._1129.
- H2O + Adenosine <-> D-Ribose + Adenine in the cytosol. Adenosine ribohydrolase (EC 3.2.2.1, 3.2.2.7, 3.2.2.8), encoded by 1269760_._3_._peg_._834.
- H2O + Xanthosine <-> D-Ribose + XAN in the cytosol. Xanthosine ribohydrolase (EC 3.2.2.1, 3.2.2.8), encoded by 1269760_._3_._peg_._834.
- H2O + Inosine <-> D-Ribose + HYXN in the cytosol. Inosine ribohydrolase (EC 3.2.2.1, 3.2.2.2, 3.2.2.8), encoded by 1269760_._3_._peg_._834.
- H2O + Guanosine <-> D-Ribose + Guanine in the cytosol. Guanosine ribohydrolase (EC 3.2.2.1, 3.2.2.8), encoded by 1269760_._3_._peg_._834.
- PRPP + Guanine -> PPi + H+ + GMP in the cytosol. GMP:diphosphate 5-phospho-alpha-D-ribosyltransferase (EC 2.4.2.22, 2.4.2.7, 2.4.2.8), encoded by 1269760_._3_._peg_._32.
- NADPH + 2 H+ + GMP -> NADP + NH3 + IMP in the cytosol. inosine-5'-phosphate:NADP+ oxidoreductase (aminating) (EC 1.6.6.8, 1.7.1.7), encoded by 1269760_._3_._peg_._270.
- GTP + L-Aspartate + IMP -> Phosphate + GDP + 2 H+ + Adenylosuccinate in the cytosol. IMP:L-aspartate ligase (GDP-forming) (EC 6.3.4.4), encoded by 1269760_._3_._peg_._271.
- Adenylosuccinate <-> AMP + Fumarate in the cytosol. N6-(1,2-dicarboxyethyl)AMP AMP-lyase (fumarate-forming) (EC 4.3.2.2), encoded by 1269760_._3_._peg_._1064 or 1269760_._3_._peg_._1064.
- SAICAR <-> H+ + Fumarate + AICAR in the cytosol. 1-(5'-Phosphoribosyl)-5-amino-4-(N-succinocarboxamide)-imidazole AMP-lyase (EC 4.3.2.2), encoded by 1269760_._3_._peg_._1064 or 1269760_._3_._peg_._1064.
- H2O + IMP -> Phosphate + Inosine in the cytosol. Inosine 5'-monophosphate phosphohydrolase (EC 3.1.3.5, 3.1.3.99), encoded by 1269760_._3_._peg_._1129.
- H2O + NAD + IMP <-> NADH + H+ + XMP in the cytosol. IMP:NAD+ oxidoreductase (EC 1.1.1.205), encoded by 1269760_._3_._peg_._265.
- H2O + XMP -> Phosphate + Xanthosine in the cytosol. Xanthosine 5'-phosphate phosphohydrolase (EC 3.1.3.5), encoded by 1269760_._3_._peg_._1129.
- H2O + GMP -> Phosphate + Guanosine in the cytosol. Guanosine 5'-monophosphate phosphohydrolase (EC 3.1.3.5), encoded by 1269760_._3_._peg_._1129.
- ATP + H+ + GMP <-> ADP + GDP in the cytosol. ATP:GMP phosphotransferase (EC 2.7.4.8), encoded by 1269760_._3_._peg_._1092 or 1269760_._3_._peg_._1092.
- PRPP + HYXN -> PPi + H+ + IMP in the cytosol. IMP:diphosphate phospho-D-ribosyltransferase (EC 2.4.2.8), encoded by 1269760_._3_._peg_._32.
- PRPP + XAN -> PPi + H+ + XMP in the cytosol. XMP:pyrophosphate phosphoribosyltransferase (EC 2.4.2.22, 2.4.2.8), encoded by 1269760_._3_._peg_._32 or 1269760_._3_._peg_._266.
- PRPP + Adenine -> PPi + AMP + H+ in the cytosol. AMP:diphosphate phospho-D-ribosyltransferase (EC 2.4.2.7, 2.4.2.8), encoded by 1269760_._3_._peg_._1180.
- ATP + Adenosine <-> ADP + AMP + H+ in the cytosol. ATP:adenosine 5'-phosphotransferase (EC 2.7.1.20, 2.7.1.74), encoded by 1269760_._3_._peg_._1798.
- ATP + L-Aspartate + 5'-Phosphoribosyl-4-carboxy-5-aminoimidazole -> ADP + Phosphate + H+ + SAICAR in the cytosol. 1-(5-Phosphoribosyl)-5-amino-4-carboxyimidazole:L-aspartate ligase (ADP-forming) (EC 6.3.2.6), encoded by 1269760_._3_._peg_._1065 or 1269760_._3_._peg_._1070.
- H2O + ADPribose -> AMP + 2 H+ + ribose-5-phosphate in the cytosol. ADPribose ribophosphohydrolase (EC 3.6.1.-, 3.6.1.13, 3.6.1.21), encoded by 1269760_._3_._peg_._1570 or 1269760_._3_._peg_._892.
- ATP + GTP <-> AMP + 2 H+ + Guanosine 5'-triphosphate,3'-diphosphate in the cytosol. ATP:GTP 3'-diphosphotransferase (EC 2.7.6.5), encoded by (1269760_._3_._peg_._776 or 1269760_._3_._peg_._777) or (1269760_._3_._peg_._1052 or 1269760_._3_._peg_._788).
- ATP -> PPi + H+ + cAMP in the cytosol. ATP diphosphate-lyase (cyclizing; 3',5'-cyclic-AMP-forming) (EC 4.6.1.1), encoded by 1269760_._3_._peg_._1053 or 1269760_._3_._peg_._1053.
- H2O + 2',3'-Cyclic AMP -> H+ + 3'-AMP in the cytosol. 2',3'-Cyclic AMP 3'-nucleotidohydrolase (EC 3.1.4.16), encoded by 1269760_._3_._peg_._827.
- H2O + 2',3'-Cyclic GMP -> H+ + Gp in the cytosol. 2',3'-Cyclic GMP 3'-nucleotidohydrolase (EC 3.1.4.16), encoded by 1269760_._3_._peg_._827.
- ATP + CO2 + NH3 <-> ADP + 2 H+ + Carbamoylphosphate in the cytosol. ATP:carbamate phosphotransferase (EC 2.7.2.2), encoded by 1269760_._3_._peg_._1859.
- H2O + 5-Hydroxyisourate -> H+ + 5-Hydroxy-2-oxo-4-ureido-2,5-dihydro-1H-imidazole-5-carboxylate in the cytosol. 5-Hydroxyisourate amidohydrolase (EC 3.5.2.17), encoded by 1269760_._3_._peg_._1381.
- 5-Hydroxy-2-oxo-4-ureido-2,5-dihydro-1H-imidazole-5-carboxylate -> CO2 + (R)-Allantoin in the cytosol. rxn04457, no gene assigned.
- ATP + trdrd -> H2O + dATP + trdox in the cytosol. 2'-Deoxyadenosine 5'-triphosphate:oxydized-thioredoxin 2'-oxidoreductase (EC 1.17.4.2), encoded by 1269760_._3_._peg_._316.
- H2O + dGMP -> Phosphate + Deoxyguanosine in the cytosol. 2'-Deoxyguanosine 5'-monophosphate phosphohydrolase (EC 3.1.3.5), encoded by 1269760_._3_._peg_._1129.
- ATP + Deoxyguanosine <-> ADP + H+ + dGMP in the cytosol. ATP:deoxyguanosine 5'-phosphotransferase (EC 2.7.1.113), encoded by ((1269760_._3_._peg_._545 or 1269760_._3_._peg_._546) and (1269760_._3_._peg_._545 or 1269760_._3_._peg_._546)) or (1269760_._3_._peg_._545 or 1269760_._3_._peg_._546).
- ATP + H+ + dGMP <-> ADP + dGDP in the cytosol. ATP:(d)GMP phosphotransferase (EC 2.7.4.12, 2.7.4.8), encoded by 1269760_._3_._peg_._1092 or 1269760_._3_._peg_._1092.
- ATP + Deoxyadenosine <-> ADP + H+ + dAMP in the cytosol. ATP:deoxyadenosine 5'-phosphotransferase (EC 2.7.1.76), encoded by (1269760_._3_._peg_._545 or 1269760_._3_._peg_._546) and (1269760_._3_._peg_._545 or 1269760_._3_._peg_._546).
- ATP + H+ + dAMP <-> ADP + dADP in the cytosol. ATP:dAMP phosphotransferase (EC 2.7.4.11, 2.7.4.3), encoded by 1269760_._3_._peg_._152.
- H2O + dAMP -> Phosphate + Deoxyadenosine in the cytosol. 2'-Deoxyadenosine 5'-monophosphate phosphohydrolase (EC 3.1.3.5), encoded by 1269760_._3_._peg_._1129.

Genes: 1269760_._3_._peg_._32, 1269760_._3_._peg_._1064, 1269760_._3_._peg_._776, 1269760_._3_._peg_._777, 1269760_._3_._peg_._270, 1269760_._3_._peg_._152, 1269760_._3_._peg_._1129, 1269760_._3_._peg_._316, 1269760_._3_._peg_._545, 1269760_._3_._peg_._546, 1269760_._3_._peg_._834, 1269760_._3_._peg_._1180, 1269760_._3_._peg_._1069, 1269760_._3_._peg_._271, 1269760_._3_._peg_._1092, 1269760_._3_._peg_._1065, 1269760_._3_._peg_._1070, 1269760_._3_._peg_._266, 1269760_._3_._peg_._1072, 1269760_._3_._peg_._1570, 1269760_._3_._peg_._892, 1269760_._3_._peg_._1073, 1269760_._3_._peg_._1052, 1269760_._3_._peg_._788, 1269760_._3_._peg_._1053, 1269760_._3_._peg_._827, 1269760_._3_._peg_._265, 1269760_._3_._peg_._1066, 1269760_._3_._peg_._1067, 1269760_._3_._peg_._1068, 1269760_._3_._peg_._1798, 1269760_._3_._peg_._1859, 1269760_._3_._peg_._1381, 1269760_._3_._peg_._1071